iAN1128_sucrose (SBGlab/PROMICON): Peptidoglycan biosynthesis
Organism: an organism or community that the file does not name
7 reactions and 10 genes.
The model file names no subsystems; reactions are grouped by the subsystem or pathway that their identifiers have in BiGG, VMH, KEGG or MetaCyc, so a group may be only a fragment of its pathway.

reaction | equation | compartment | EC | gene rule | PMID
R04573: UDP-N-acetylmuramoyl-L-alanyl-D-glutamyl-L-lysine:alanyl-D-alanine ligase (ADP-forming) | ATP + UDP-N-acetylmuramoyl-L-alanyl-gamma-D-glutamyl-L-lysine + D-Alanyl-D-alanine -> ADP + UDPMurAc(oyl-L-Ala-D-gamma-Glu-L-Lys-D-Ala-D-Ala) + H + Orthophosphate | cytosol | - | RPA3534 | -
R05629: UDPMurAc(oyl-L-Ala-D-gamma-Glu-L-Lys-D-Ala-D-Ala)undecaprenyl- | UDPMurAc(oyl-L-Ala-D-gamma-Glu-L-Lys-D-Ala-D-Ala) + di-trans,poly-cis-Undecaprenylphosphate <-> UMP + MurAc(oyl-L-Ala-D-gamma-Glu-L-Lys-D-Ala-D-Ala)-diphospho- | cytosol | - | RPA3533 | -
R05662: UDP-N-acetylglucosamine-N-acetylmuramyl-(pentapeptide)pyrophosphoryl-undecaprenol N-acetylglucosamine transferase | UDP-N-acetyl-D-glucosamine + MurAc(oyl-L-Ala-D-gamma-Glu-L-Lys-D-Ala-D-Ala)-diphospho- <-> UDP + Undecaprenyl-diphospho-N-acetylmuramoyl-(N-acetylglucosamine)-L-alanyl-gamma-D-glutamyl-L-lysyl-D-alanyl-D-alanine + 2 H | cytosol | - | RPA3530 | -
R05627: Undecaprenyl-diphosphate phosphohydrolase | di-trans,poly-cis-Undecaprenyldiphosphate + H2O -> di-trans,poly-cis-Undecaprenylphosphate + H + Orthophosphate | cytosol | - | RPA0044 | -
R05630: UDPMurAc(oyl-L-Ala-D-gamma-Glu-L-Lys-D-Ala-D-Ala)undecaprenyl- | UDP-N-acetylmuramoyl-L-alanyl-D-glutamyl-6-carboxy-L-lysyl-D-alanyl-D-alanine + di-trans,poly-cis-Undecaprenylphosphate -> UMP + Undecaprenyl-diphospho-N-acetylmuramoyl-L-alanyl-D-glutamyl-meso- + 4 H | cytosol | - | RPA3533 | -
R05032: UDP-N-acetylglucosamine-N-acetylmuramyl-(pentapeptide)pyrophosphoryl-undecaprenol N-acetylglucosamine transferase | UDP-N-acetyl-D-glucosamine + Undecaprenyl-diphospho-N-acetylmuramoyl-L-alanyl-D-glutamyl-meso- <-> UDP + Undecaprenyl-diphospho-N-acetylmuramoyl-(N-acetylglucosamine)-L-alanyl-Dglutamyl-meso-2,6-diaminopimeloyl-D-alanyl-D-alanine + H | cytosol | - | RPA3530 | -
R04519: peptidoglycan glycosyltransferase | Undecaprenyl-diphospho-N-acetylmuramoyl-(N-acetylglucosamine)-L-alanyl-Dglutamyl-meso-2,6-diaminopimeloyl-D-alanyl-D-alanine -> di-trans,poly-cis-Undecaprenyldiphosphate + [GlcNAc-(1->4)-Mur2Ac(oyl-L-Ala-g-D-Glu-A2pm-D-Ala-D-Ala)]n- + H | cytosol | - | RPA0525 or RPA1867 or RPA2452 or RPA2554 or RPA2774 or RPA3563 | -

Genes: RPA0044, RPA3533, RPA3534, RPA3530, RPA0525, RPA1867, RPA2452, RPA2554, RPA2774, RPA3563